YL2 (AGStecher/OMM12-Resource): GDP-glucose biosynthesis
Organism: Bifidobacterium animalis
8 reactions and 2 genes.

1. ATP:D-glucose 6-phosphotransferase (rxn00216_c0), EC 2.7.1.1, 2.7.1.2
   D-Glucose + ATP => H+ + ADP + D-glucose-6-phosphate  (cytosol)
   Genes: QQQ90279_1

2. alpha-D-Glucose 1-phosphate 1,6-phosphomutase (rxn00704_c0), EC 5.4.2.2, 2.7.5.1
   Glucose-1-phosphate <=> D-glucose-6-phosphate  (cytosol)
   Genes: QQQ90512_1

3. D-Ribose 1,5-phosphomutase (rxn00778_c0), EC 5.4.2.2, 2.7.5.1
   Ribose 1-phosphate <=> ribose-5-phosphate  (cytosol)
   Genes: QQQ90512_1

4. ATP:beta-D-glucose 6-phosphotransferase (rxn01169_c0), EC 2.7.1.1, 2.7.1.2
   beta-D-Glucose + ATP => H+ + ADP + beta-D-Glucose 6-phosphate  (cytosol)
   Genes: QQQ90279_1

5. alpha-D-glucose 1,6-phosphomutase (rxn12204_c0), EC 5.4.2.2, 2.7.5.1
   Glucose-1-phosphate <=> beta-D-Glucose 6-phosphate  (cytosol)
   Genes: QQQ90512_1

6. alpha-D-Hexose 1-phosphate 1,6-phosphomutase (rxn02379_c0), EC 5.4.2.2, 2.7.5.1
   alpha-D-Hexose 1-phosphate <=> alpha-D-Hexose 6-phosphate  (cytosol)
   Genes: QQQ90512_1

7. D-Ribose 1,5-phosphomutase (rxn15115_c0), EC 5.4.2.2, 2.7.5.1
   Ribose 1-phosphate <=> alpha-D-Ribose 5-phosphate  (cytosol)
   Genes: QQQ90512_1

8. ATP:alpha-D-glucose 6-phosphotransferase (rxn15249_c0), EC 2.7.1.1, 2.7.1.2
   ATP + ALPHA-D-GLUCOSE => H+ + ADP + 6-O-phosphonato-alpha-D-glucopyranose  (cytosol)
   Genes: QQQ90279_1